Pathway: Vitamin B6 metabolism - Leifsonia sp. ZF2019
KEGG pathway leiz00750
Organism: Leifsonia sp. ZF2019 (Prokaryotes > Bacteria > Actinomycetota > Leifsonia)
Projected from a reference pathway through KEGG orthologs, so not all of it need apply to this organism.
Only part of this genome's gene assignments is listed here.
Class: Metabolism > Metabolism of cofactors and vitamins

## Reactions
- 2-Oxo-3-hydroxy-4-phosphobutanoate <=> O-Phospho-4-hydroxy-L-threonine. O-Phospho-4-hydroxy-L-threonine + 2-Oxoglutarate <=> 2-Oxo-3-hydroxy-4-phosphobutanoate + L-Glutamate (R05085, EC 2.6.1.52). Catalysed by phosphoserine aminotransferase: IT072_14900.
- D-Ribose 5-phosphate + D-Glyceraldehyde 3-phosphate + L-Glutamine => Pyridoxal phosphate. D-Ribose 5-phosphate + D-Glyceraldehyde 3-phosphate + L-Glutamine <=> Pyridoxal phosphate + L-Glutamate + 3 H2O + Orthophosphate (R10089, EC 4.3.3.6). Catalysed by pyridoxal 5'-phosphate synthase pdxS subunit: pdxS (IT072_11795); pyridoxal 5'-phosphate synthase pdxT subunit: pdxT (IT072_11790).
- Pyridoxal => Pyridoxal phosphate. ATP + Pyridoxal <=> ADP + Pyridoxal phosphate (R00174, EC 2.7.1.35). Catalysed by pyridoxine kinase: pdxY (IT072_11805).
- Pyridoxine => Pyridoxine phosphate. ATP + Pyridoxine <=> ADP + Pyridoxine phosphate (R01909, EC 2.7.1.35). Catalysed by pyridoxine kinase: pdxY.
- Pyridoxamine => Pyridoxamine phosphate. ATP + Pyridoxamine <=> ADP + Pyridoxamine phosphate (R02493, EC 2.7.1.35). Catalysed by pyridoxine kinase: pdxY.

## Modules complete in this genome
- Pyridoxal phosphate biosynthesis, R5P + glyceraldehyde-3P + glutamine => pyridoxal-P (M00916)
